One subsystem of bin_169 (David-Lee86/min-com-choc), a genome-scale metabolic model of an organism or community that the file does not name: 13 reactions and 24 genes.

1. RXN0-723
   formate + CTP + H+ => dCTP + CO2 + H2O  (cytosol)
   Genes: (bin_169_contig52_108916_110322_-) or (bin_169_contig52_108185_108925_-)

2. dCTP aminohydrolase
   H+ + H2O + dCTP => ammonium + dUTP  (cytosol)
   Genes: (bin_169_contig36_25011_25319_-) or (bin_169_contig32_1415_1975_-)

3. nucleoside-triphosphate diphosphatase
   dUTP + H2O => H+ + dUMP + diphosphate  (cytosol)
   Genes: (bin_169_contig20_49526_50044_+) or (bin_169_contig9_28138_28944_+) or (bin_169_contig20_49176_49526_+) or (bin_169_contig64_53310_53903_-) or (bin_169_contig26_2765_3160_+) or (bin_169_contig59_9698_10318_-) or (bin_169_contig6_46579_47037_-) or (bin_169_contig53_154917_155510_+) or (bin_169_contig72_20703_22463_-)

4. 5,10-Methylenetetrahydrofolate:dUMP C-methyltransferase
   a 5,10-methylenetetrahydrofolate + dUMP => dTMP + a 7,8-dihydrofolate  (cytosol)
   Genes: (bin_169_contig47_5121_5738_-) or (bin_169_contig53_7655_8449_-)

5. ATP:dTMP phosphotransferase
   ATP + dTMP => ADP + dTDP  (cytosol)
   Genes: bin_169_contig59_18499_18969_+

6. ATP:nucleoside-diphosphate phosphatransferase
   ATP + dTDP => ADP + dTTP  (cytosol)
   Genes: bin_169_contig57_128863_129294_+

7. RXN0-724
   formate + UTP + H+ => dUTP + CO2 + H2O  (cytosol)
   Genes: (bin_169_contig52_108916_110322_-) or (bin_169_contig52_108185_108925_-)

8. RIBONUCLEOSIDE-DIP-REDUCTII-RXN
   CDP + a reduced NrdH glutaredoxin-like protein => dCDP + an oxidized NrdH glutaredoxin-like protein + H2O  (cytosol)
   Genes: (bin_169_contig50_37002_37325_+) or (bin_169_contig57_20090_21049_-) or (bin_169_contig50_35039_35632_+) or (bin_169_contig50_37391_38521_+) or (bin_169_contig57_21058_22809_-) or (bin_169_contig57_22971_23195_-) or (bin_169_contig50_35616_36791_+)

9. ATP:nucleoside-diphosphate phosphatransferase
   ATP + dCDP => ADP + dCTP  (cytosol)
   Genes: bin_169_contig57_128863_129294_+

10. CDPREDUCT-RXN
   CDP + a reduced thioredoxin => dCDP + an oxidized thioredoxin + H2O  (cytosol)
   Genes: (bin_169_contig50_37002_37325_+) or (bin_169_contig57_20090_21049_-) or (bin_169_contig50_35039_35632_+) or (bin_169_contig50_37391_38521_+) or (bin_169_contig57_21058_22809_-) or (bin_169_contig57_22971_23195_-) or (bin_169_contig50_35616_36791_+)

11. UDPREDUCT-RXN
   UDP + a reduced thioredoxin => dUDP + an oxidized thioredoxin + H2O  (cytosol)
   Genes: (bin_169_contig50_37002_37325_+) or (bin_169_contig57_20090_21049_-) or (bin_169_contig50_35039_35632_+) or (bin_169_contig50_37391_38521_+) or (bin_169_contig57_21058_22809_-) or (bin_169_contig57_22971_23195_-) or (bin_169_contig50_35616_36791_+)

12. ATP:nucleoside-diphosphate phosphatransferase
   ATP + dUDP => ADP + dUTP  (cytosol)
   Genes: bin_169_contig57_128863_129294_+

13. RXN0-722
   UDP + a reduced NrdH glutaredoxin-like protein => dUDP + an oxidized NrdH glutaredoxin-like protein + H2O  (cytosol)
   Genes: (bin_169_contig50_37002_37325_+) or (bin_169_contig57_20090_21049_-) or (bin_169_contig50_35039_35632_+) or (bin_169_contig50_37391_38521_+) or (bin_169_contig57_21058_22809_-) or (bin_169_contig57_22971_23195_-) or (bin_169_contig50_35616_36791_+)

Genes: bin_169_contig20_49526_50044_+, bin_169_contig9_28138_28944_+, bin_169_contig20_49176_49526_+, bin_169_contig64_53310_53903_-, bin_169_contig26_2765_3160_+, bin_169_contig59_9698_10318_-, bin_169_contig6_46579_47037_-, bin_169_contig53_154917_155510_+, bin_169_contig72_20703_22463_-, bin_169_contig52_108916_110322_-, bin_169_contig52_108185_108925_-, bin_169_contig59_18499_18969_+, bin_169_contig57_128863_129294_+, bin_169_contig36_25011_25319_-, bin_169_contig32_1415_1975_-, bin_169_contig47_5121_5738_-, bin_169_contig53_7655_8449_-, bin_169_contig50_37002_37325_+, bin_169_contig57_20090_21049_-, bin_169_contig50_35039_35632_+, bin_169_contig50_37391_38521_+, bin_169_contig57_21058_22809_-, bin_169_contig57_22971_23195_-, bin_169_contig50_35616_36791_+

Subsystem: superpathway of pyrimidine deoxyribonucleotides de novo biosynthesis (E. coli)